A KEGG organism pathway
Organism: Moraxella catarrhalis 25240 (Prokaryotes > Bacteria > other Gammaproteobacteria > Moraxella)
Projected from a reference pathway through KEGG orthologs, so not all of it need apply to this organism.

Reaction sequence 1
1. Pyruvate => (S)-2-Acetolactate. (S)-2-Acetolactate + CO2 <=> 2 Pyruvate (R00226, EC 2.2.1.6). Catalysed by acetolactate synthase I/II/III large subunit: ilvB (DR90_395); acetolactate synthase I/III small subunit: ilvN (DR90_396).
2. (S)-2-Acetolactate <=> 3-Hydroxy-3-methyl-2-oxobutanoic acid (R05071, EC 1.1.1.86). Catalysed by ketol-acid reductoisomerase: ilvC (DR90_397).
3. 3-Hydroxy-3-methyl-2-oxobutanoic acid <=> (R)-2,3-Dihydroxy-3-methylbutanoate. (R)-2,3-Dihydroxy-3-methylbutanoate + NADP+ <=> 3-Hydroxy-3-methyl-2-oxobutanoic acid + NADPH + H+ (R04440, EC 1.1.1.86). Catalysed by ketol-acid reductoisomerase: ilvC.
- Alternative to steps 2-3: (S)-2-Acetolactate => (R)-2,3-Dihydroxy-3-methylbutanoate. (R)-2,3-Dihydroxy-3-methylbutanoate + NADP+ <=> (S)-2-Acetolactate + NADPH + H+ (R04439, EC 1.1.1.86). Catalysed by ketol-acid reductoisomerase: ilvC.
4. (R)-2,3-Dihydroxy-3-methylbutanoate => 3-Methyl-2-oxobutanoic acid. (R)-2,3-Dihydroxy-3-methylbutanoate <=> 3-Methyl-2-oxobutanoic acid + H2O (R04441, EC 4.2.1.9). Catalysed by dihydroxy-acid dehydratase: ilvD (DR90_1442).
5. 3-Methyl-2-oxobutanoic acid => L-Valine. L-Valine + 2-Oxoglutarate <=> 3-Methyl-2-oxobutanoic acid + L-Glutamate (R01214, EC 2.6.1.42). Catalysed by branched-chain amino acid aminotransferase: ilvE (DR90_771).
6. New starting compound: 2-Oxobutanoate => (S)-2-Aceto-2-hydroxybutanoate. Pyruvate + 2-Oxobutanoate <=> (S)-2-Aceto-2-hydroxybutanoate + CO2 (R08648, EC 2.2.1.6). Catalysed by acetolactate synthase I/II/III large subunit: ilvB; acetolactate synthase I/III small subunit: ilvN.
7. (S)-2-Aceto-2-hydroxybutanoate <=> (R)-3-Hydroxy-3-methyl-2-oxopentanoate (R05069, EC 1.1.1.86). Catalysed by ketol-acid reductoisomerase: ilvC.
8. (R)-3-Hydroxy-3-methyl-2-oxopentanoate <=> (R)-2,3-Dihydroxy-3-methylpentanoate. (R)-2,3-Dihydroxy-3-methylpentanoate + NADP+ <=> (R)-3-Hydroxy-3-methyl-2-oxopentanoate + NADPH + H+ (R05068, EC 1.1.1.86). Catalysed by ketol-acid reductoisomerase: ilvC.
9. (R)-2,3-Dihydroxy-3-methylpentanoate => (S)-3-Methyl-2-oxopentanoic acid. (R)-2,3-Dihydroxy-3-methylpentanoate <=> (S)-3-Methyl-2-oxopentanoic acid + H2O (R05070, EC 4.2.1.9). Catalysed by dihydroxy-acid dehydratase: ilvD.
10. (S)-3-Methyl-2-oxopentanoic acid => L-Isoleucine. L-Isoleucine + 2-Oxoglutarate <=> (S)-3-Methyl-2-oxopentanoic acid + L-Glutamate (R02199, EC 2.6.1.42). Catalysed by branched-chain amino acid aminotransferase: ilvE.

Reaction sequence 2
1. 3-Methyl-2-oxobutanoic acid + Acetyl-CoA => alpha-Isopropylmalate. alpha-Isopropylmalate + CoA <=> Acetyl-CoA + 3-Methyl-2-oxobutanoic acid + H2O (R01213, EC 2.3.3.13). Catalysed by 2-isopropylmalate synthase: leuA (DR90_713).
2. alpha-Isopropylmalate <=> (2R,3S)-3-Isopropylmalate. alpha-Isopropylmalate <=> 2-Isopropylmaleate + H2O (R03968, EC 4.2.1.33). Catalysed by 3-isopropylmalate/(R)-2-methylmalate dehydratase large subunit: leuC (DR90_871); 3-isopropylmalate/(R)-2-methylmalate dehydratase small subunit: leuD (DR90_872). Then: (2R,3S)-3-Isopropylmalate <=> 2-Isopropylmaleate + H2O (R04001, EC 4.2.1.33). Catalysed by 3-isopropylmalate/(R)-2-methylmalate dehydratase large subunit: leuC; 3-isopropylmalate/(R)-2-methylmalate dehydratase small subunit: leuD.
3. (2R,3S)-3-Isopropylmalate => 4-Methyl-2-oxopentanoate. (2R,3S)-3-Isopropylmalate + NAD+ <=> (2S)-2-Isopropyl-3-oxosuccinate + NADH + H+ (R04426, EC 1.1.1.85). Catalysed by 3-isopropylmalate dehydrogenase: leuB (DR90_874). Then: 4-Methyl-2-oxopentanoate + CO2 <=> (2S)-2-Isopropyl-3-oxosuccinate (R01652). Non-enzymatic.

Reaction sequence 3 (genes listed for only part of it)
1. Pyruvate => (R)-2-Methylmalate. Reaction R07399. No gene is listed for this step.
2. (R)-2-Methylmalate => 2-Methylmaleate. (R)-2-Methylmalate <=> 2-Methylmaleate + H2O (R03896, EC 4.2.1.35). Catalysed by 3-isopropylmalate/(R)-2-methylmalate dehydratase large subunit: leuC; 3-isopropylmalate/(R)-2-methylmalate dehydratase small subunit: leuD.
3. 2-Methylmaleate => D-erythro-3-Methylmalate. 2-Methylmaleate + H2O <=> D-erythro-3-Methylmalate (R03898, EC 4.2.1.35). Catalysed by 3-isopropylmalate/(R)-2-methylmalate dehydratase large subunit: leuC; 3-isopropylmalate/(R)-2-methylmalate dehydratase small subunit: leuD.
4. D-erythro-3-Methylmalate => 2-Oxobutanoate. 2-Oxobutanoate + CO2 + NADH + H+ <=> D-erythro-3-Methylmalate + NAD+ (R00994, EC 1.1.1.85). Catalysed by 3-isopropylmalate dehydrogenase: leuB.

Further reactions
- L-Threonine => 2-Oxobutanoate. L-Threonine <=> 2-Oxobutanoate + Ammonia (R00996, EC 4.3.1.19). Catalysed by threonine dehydratase: ilvA (DR90_1205).
- 3-Methyl-2-oxobutanoic acid <=> L-Valine. L-Valine + Pyruvate <=> 3-Methyl-2-oxobutanoic acid + L-Alanine (R01215, EC 2.6.1.66). Catalysed by valine--pyruvate aminotransferase: avtA (DR90_66); alanine-synthesizing transaminase: DR90_779.
- L-Leucine <=> 4-Methyl-2-oxopentanoate. L-Leucine + 2-Oxoglutarate <=> 4-Methyl-2-oxopentanoate + L-Glutamate (R01090, EC 2.6.1.42). Catalysed by branched-chain amino acid aminotransferase: ilvE.

The pathway described above: Valine, leucine and isoleucine biosynthesis - Moraxella catarrhalis 25240
KEGG pathway mcs00290
Class: Metabolism > Amino acid metabolism

Modules complete in this genome
- Valine/isoleucine biosynthesis, pyruvate => valine / 2-oxobutanoate => isoleucine (M00019)
- Isoleucine biosynthesis, threonine => 2-oxobutanoate => isoleucine (M00570)
- Leucine biosynthesis, 2-oxoisovalerate => 2-oxoisocaproate (M00432)
